Vitamin A metabolism in Homo sapiens
Subsystem of ecModel_batch (SysBioChalmers/EnzymeConstrained_humanModels), a genome-scale metabolic model of Homo sapiens. It holds 10 reactions and 5 genes.

- fatty acid-retinol pool + H2O -> 11-cis-retinol + H+ + R Total 2 Position in the cytosol. Retinyl Ester Hydrolase (11-Cis), no gene assigned.
- 11-cis-retinal + H+ + NADPH + O2 -> 4-OH-9-cis-retinal + H2O + NADP+ in the cytosol. RE1905 (EC 2.5.1.18), no gene assigned.
- 9-cis-retinol + NADP+ -> pmet_RDH2a in the cytosol. Retinol Dehydrogenase (9-Cis, NADPH) (arm), encoded by RDH11 or RDH13 or SDR16C5 or RDH14.
- 0.15432 prot_Q8TC12 [extracellular] + pmet_RDH2a [cytosol] -> 9-cis-retinal [cytosol] + H+ [cytosol] + NADPH [cytosol]. Retinol Dehydrogenase (9-Cis, NADPH) (No1), encoded by RDH11.
- 9-cis-retinal + H+ + NADPH + O2 -> 4-OH-retinal + H2O + NADP+ in the cytosol. RE1906 (EC 2.5.1.18), no gene assigned.
- 1.1067e-06 prot_Q8NBN7 [extracellular] + pmet_RDH2a [cytosol] -> 9-cis-retinal [cytosol] + H+ [cytosol] + NADPH [cytosol]. Retinol Dehydrogenase (9-Cis, NADPH) (No2), encoded by RDH13.
- 0.013889 prot_Q8N3Y7 [extracellular] + pmet_RDH2a [cytosol] -> 9-cis-retinal [cytosol] + H+ [cytosol] + NADPH [cytosol]. Retinol Dehydrogenase (9-Cis, NADPH) (No3), encoded by SDR16C5.
- 1.1067e-06 prot_Q9HBH5 [extracellular] + pmet_RDH2a [cytosol] -> 9-cis-retinal [cytosol] + H+ [cytosol] + NADPH [cytosol]. Retinol Dehydrogenase (9-Cis, NADPH) (No4), encoded by RDH14.
- retinol + R Total 2 Coenzyme A -> CoA + Fatty Acid Retinol in the cytosol. Retinol Acyltransferase (EC 2.3.1.76), no gene assigned.
- H2O [cytosol] + Fatty Acid Retinol [cytosol] + 3.1095e-08 prot_P41247 [extracellular] -> H+ [cytosol] + retinol [cytosol] + R Total 2 Position [cytosol]. Retinyl Ester Hydrolase (No1), encoded by PNPLA4.